AGORA2 Escherichia coli O103H2 str CVM9450: Glycerophospholipid metabolism (part 1 of 2)
Organism: Escherichia coli O103H2 str CVM9450
203 reactions and 74 genes.

1. CDPcholine:1-alkenyl-2-acylglycerol cholinephosphotransferase (AAGCPT)
   1-Alkenyl-2-acylglycerol + CDPcholine ⇌ Choline plasmalogen + CMP + proton  (cytosol)
   Genes: WP_001295633.1

2. Acetyl-CoA:1-alkyl-sn-glycero-3-phosphate 2-O-acetyltransferase (AGPAT)
   1-alkyl-sn-glycerol 3-phosphate(1-) + Acetyl-CoA + proton ⇌ 2-Acetyl-1-alkyl-sn-glycero-3-phosphate + Coenzyme A  (cytosol)
   Genes: WP_000989400.1 or BD93_RS17475

3. 14-methyl-hexa-decanoyl-ACP[acyl-carrier-protein] transferase (AIHPDCOATA), EC 2.3.1.180
   14-methyl-hexa-decanoyl-ACP + Coenzyme A ⇌ acyl carrier protein + fa12coa,Anteiso-C17:0 CoA Anteisoheptadecanoyl-CoA  (cytosol)
   Genes: BD93_RS20620

4. 2-methylbutanoyl-CoA[acyl-carrier-protein] transferase (2MBCOATA), EC 2.3.1.180
   2-methylbutanoyl-CoA(4-) + acyl carrier protein ⇌ 2-methylbutanoyl-ACP,2-methylbutyryl-ACP + Coenzyme A  (cytosol)
   Genes: BD93_RS20620

5. 12-methyl-tetra-decanoyl-ACP[acyl-carrier-protein] transferase (AIPDCOATA), EC 2.3.1.180
   12-methyl-tetra-decanoyl-ACP + Coenzyme A ⇌ acyl carrier protein + fa4coa,Anteiso-C15:0 CoA Anteisopentadecanoyl-CoA  (cytosol)
   Genes: BD93_RS20620

6. 2-methylpropionyl-CoA[acyl-carrier-protein] transferase (IBCOATA), EC 2.3.1.180
   acyl carrier protein + isobutyryl-CoA(4-) ⇌ 2-methylpropionyl-ACP,isobutyryl-ACP + Coenzyme A  (cytosol)
   Genes: BD93_RS20620

7. 14-methyl-pentadecanoyl-ACP[acyl-carrier-protein] transferase (IHDCOATA), EC 2.3.1.180
   14-methyl-pentadecanoyl-ACP + Coenzyme A ⇌ acyl carrier protein + fa6coa,Iso-C16:0 CoA Isohexadecanoyl-CoA  (cytosol)
   Genes: BD93_RS20620

8. 15-methyl-hexa-decanoyl-ACP[acyl-carrier-protein] transferase (IHPDCOATA), EC 2.3.1.180
   15-methyl-hexa-decanoyl-ACP + Coenzyme A ⇌ acyl carrier protein + fa11coa, Iso-C17:0 CoA Isoheptadecanoyl-CoA  (cytosol)
   Genes: BD93_RS20620

9. 13-methyl-tetra-decanoyl-ACP[acyl-carrier-protein] transferase (IPDCOATA), EC 2.3.1.180
   13-methyl-tetra-decanoyl-ACP + Coenzyme A ⇌ acyl carrier protein + fa3coa,Iso-C15:0 CoA Isopentadecanoyl-CoA  (cytosol)
   Genes: BD93_RS20620

10. 12-methyl-tridecanoyl-ACP[acyl-carrier-protein] transferase (ITDCOATA), EC 2.3.1.180
   12-methyl-tridecanoyl-ACP + Coenzyme A ⇌ acyl carrier protein + fa1coa,Iso-C14:0 CoA Isotetradecanoyl-CoA  (cytosol)
   Genes: BD93_RS20620

11. 3-methylbutanoyl-CoA[acyl-carrier-protein] transferase (IVCOATA), EC 2.3.1.180
   acyl carrier protein + Isovaleryl-CoA ⇌ 3-methylbutanoyl-ACP,isovaleryl-ACP + Coenzyme A  (cytosol)
   Genes: BD93_RS20620

12. hexadecanoyl-ACP[acyl-carrier-protein] transferase (PMTCOATA), EC 2.3.1.180
   Coenzyme A + Palmitoyl-ACP (n-C16:0ACP) ⇌ acyl carrier protein + Palmitoyl-CoA (n-C16:0CoA)  (cytosol)
   Genes: BD93_RS20620

13. stearyl-ACP[acyl-carrier-protein] transferase (STCOATA), EC 2.3.1.180
   Coenzyme A + Octadecanoyl-ACP (n-C18:0ACP) ⇌ acyl carrier protein + Stearoyl-CoA (n-C18:0CoA)  (cytosol)
   Genes: BD93_RS20620

14. tetradecanoyl-ACP[acyl-carrier-protein] transferase (TDCOATA), EC 2.3.1.180
   Coenzyme A + Myristoyl-ACP (n-C14:0ACP) ⇌ acyl carrier protein + Tetradecanoyl-CoA (n-C14:0CoA)  (cytosol)
   Genes: BD93_RS20620

15. myristoyl-1-acylglycerol-3-phosphate O-acyltransferase (ACOAAGPAT140), EC 2.3.1.51
   1-tetradecanoyl-sn-glycerol 3-phosphate + Tetradecanoyl-CoA (n-C14:0CoA) → Coenzyme A + 1,2-ditetradecanoyl-sn-glycerol 3-phosphate  (cytosol)
   Genes: BD93_RS11005 or WP_001162818.1 or WP_000965712.1

16. CDP-diacylglycerol synthetase (n-C14:0) (DASYN140), EC 2.7.7.41
   CTP + proton + 1,2-ditetradecanoyl-sn-glycerol 3-phosphate → CDP-1,2-ditetradecanoylglycerol + Diphosphate  (cytosol)
   Genes: WP_000922446.1 or BD93_RS14230 or BD93_RS06415

17. CDP-Diacylglycerol pyrophostatase (n-C14:0) (CDAPPA140), EC 3.6.1.26
   CDP-1,2-ditetradecanoylglycerol + Water → CMP + 2 proton + 1,2-ditetradecanoyl-sn-glycerol 3-phosphate  (cytosol)
   Genes: BD93_RS10460 or WP_000708998.1

18. Phosphatidylglycerol synthase (n-C14:0) (PGSA140), EC 2.7.8.5
   CDP-1,2-ditetradecanoylglycerol + Glycerol 3-phosphate → CMP + proton + Phosphatidylglycerophosphate (ditetradecanoyl, n-C14:0)  (cytosol)
   Genes: WP_001160189.1 or BD93_RS15180 or BD93_RS06410

19. phosphatidylglycerol phosphate phosphatase (n-C14:0) (PGPP140), EC 3.1.3.27
   Water + Phosphatidylglycerophosphate (ditetradecanoyl, n-C14:0) → Phosphatidylglycerol (ditetradecanoyl, n-C14:0) + hydrogenphosphate  (cytosol)
   Genes: (WP_000154044.1 or BD93_RS24130) or (BD93_RS05915 or WP_001256538.1)

20. myristoyl-cardiolipin synthase (CLPNS140), EC 2.7.8.-
   2 Phosphatidylglycerol (ditetradecanoyl, n-C14:0) ⇌ cardiolipin (tetratetradecanoyl, n-C14:0) + Glycerol  (cytosol)
   Genes: BD93_RS11350 or BD93_RS11605

21. palmitoyl-cardiolipin synthase (CLPNS160), EC 2.7.8.-
   2 Phosphatidylglycerol (dihexadecanoyl, n-C16:0) ⇌ cardiolipin (tetrahexadecanoyl, n-C16:0) + Glycerol  (cytosol)
   Genes: BD93_RS11350 or BD93_RS11605

22. stearoyl-cardiolipin synthase (CLPNS180), EC 2.7.8.-
   2 Phosphatidylglycerol (dioctadecanoyl, n-C18:0) ⇌ cardiolipin (tetraoctadecanoyl, n-C18:0) + Glycerol  (cytosol)
   Genes: BD93_RS11605 or BD93_RS11350

23. anteisopentadecanoyl-cardiolipin synthase (CLPNSAI15), EC 2.7.8.-
   2 Phosphatidylglycerol (12-methyl-tetradecanoyl, anteiso-C15) ⇌ cardiolipin (12-methyl-tetradecanoyl, anteiso-C15) + Glycerol  (cytosol)
   Genes: BD93_RS11605 or BD93_RS11350

24. anteisoheptadecanoyl-cardiolipin synthase (CLPNSAI17), EC 2.7.8.-
   2 Phosphatidylglycerol (14-methyl-hexadecanoyl, anteiso-C17) ⇌ cardiolipin (14-methyl-hexadecanoyl, anteiso-C17) + Glycerol  (cytosol)
   Genes: BD93_RS11350 or BD93_RS11605

25. isotetradecanoyl-cardiolipin synthase (CLPNSI14), EC 2.7.8.-
   2 Phosphatidylglycerol (12-methyltridecanoyl, iso-C14) ⇌ cardiolipin (12-methyl-tridecanoyl, iso-C14) + Glycerol  (cytosol)
   Genes: BD93_RS11605 or BD93_RS11350

26. isopentadecanoyl-cardiolipin synthase (CLPNSI15), EC 2.7.8.-
   2 Phosphatidylglycerol (13-methyltetradecanoyl, iso-C15) ⇌ cardiolipin (13-methyl-tetradecanoyl, iso-C15) + Glycerol  (cytosol)
   Genes: BD93_RS11350 or BD93_RS11605

27. isohexadecanoyl-cardiolipin synthase (CLPNSI16), EC 2.7.8.-
   2 Phosphatidylglycerol (14-methylpentadecanoyl, iso-C16) ⇌ cardiolipin (14-methyl-pentadecanoyl, iso-C16) + Glycerol  (cytosol)
   Genes: BD93_RS11350 or BD93_RS11605

28. isoheptadecanoyl-cardiolipin synthase (CLPNSI17), EC 2.7.8.-
   2 Phosphatidylglycerol (15-methyl-hexadecanoyl, iso-C17) ⇌ cardiolipin (15-methyl-hexadecanoyl, iso-C17) + Glycerol  (cytosol)
   Genes: BD93_RS11350 or BD93_RS11605

29. Glycerol dehydrogenase (GLYCDx), EC 1.1.1.6
   Glycerol + Nicotinamide adenine dinucleotide → glycerone + proton + Nicotinamide adenine dinucleotide - reduced  (cytosol)
   Genes: (WP_000374004.1 or BD93_RS20050 or BD93_RS10115) or (WP_000374004.1 or BD93_RS10115 or BD93_RS20050)

30. Glycerol Kinase (GLYK), EC 2.7.1.30
   ATP + Glycerol → ADP + Glycerol 3-phosphate + proton  (cytosol)
   Genes: WP_000136788.1 or BD93_RS10420

31. glycerol-3-phosphate acyltransferase (C12:0) (G3PAT120), EC 2.3.1.15
   Dodecanoyl-ACP (n-C12:0ACP) + Glycerol 3-phosphate → 1-acyl-sn-glycerol 3-phosphate(2-) + acyl carrier protein  (cytosol)
   Genes: (WP_001272796.1 or BD93_RS01535) or (BD93_RS10220 and BD93_RS20630)

32. 1-tetradecanoyl-sn-glycerol 3-phosphate O-acyltransferase (n-C12:0) (AGPAT120), EC 2.3.1.51
   1-acyl-sn-glycerol 3-phosphate(2-) + Dodecanoyl-ACP (n-C12:0ACP) → acyl carrier protein + 1,2-didodecanoyl-sn-glycerol 3-phosphate  (cytosol)
   Genes: WP_000965712.1 or WP_001162818.1 or BD93_RS11005

33. CDP-diacylglycerol synthetase (n-C12:0) (DASYN120), EC 2.7.7.41
   CTP + proton + 1,2-didodecanoyl-sn-glycerol 3-phosphate → CDP-1,2-didodecanoylglycerol + Diphosphate  (cytosol)
   Genes: WP_000922446.1 or BD93_RS14230 or BD93_RS06415

34. CDP-Diacylglycerol pyrophostatase (n-C12:0) (CDAPPA120), EC 3.6.1.26
   CDP-1,2-didodecanoylglycerol + Water → CMP + 2 proton + 1,2-didodecanoyl-sn-glycerol 3-phosphate  (cytosol)
   Genes: WP_000708998.1 or BD93_RS10460

35. Phosphatidylglycerol synthase (n-C12:0) (PGSA120), EC 2.7.8.5
   CDP-1,2-didodecanoylglycerol + Glycerol 3-phosphate → CMP + proton + Phosphatidylglycerophosphate (didodecanoyl, n-C12:0)  (cytosol)
   Genes: WP_001160189.1 or BD93_RS15180 or BD93_RS06410

36. phosphatidylglycerol phosphate phosphatase (n-C14:0) (PGPP120), EC 3.1.3.27
   Water + Phosphatidylglycerophosphate (didodecanoyl, n-C12:0) → Phosphatidylglycerol (didodecanoyl, n-C12:0) + hydrogenphosphate  (cytosol)
   Genes: (BD93_RS24130 or WP_000154044.1) or (WP_001256538.1 or BD93_RS05915)

37. Phosphatidylserine syntase (n-C12:0) (PSSA120), EC 2.7.8.8
   CDP-1,2-didodecanoylglycerol + L-serine → CMP + proton + phosphatidylserine (didodecanoyl, n-C12:0)  (cytosol)
   Genes: BD93_RS02920

38. Phosphatidylserine decarboxylase (n-C12:0) (PSD120), EC 4.1.1.65
   proton + phosphatidylserine (didodecanoyl, n-C12:0) → Carbon dioxide + phosphatidylethanolamine (didodecanoyl, n-C12:0)  (cytosol)
   Genes: BD93_RS19550

39. Lysophospholipase L1 (2-acylglycerophosphotidate, n-C12:0) (LPLIPAL1A120), EC 3.1.1.5
   1-acyl-sn-glycerol 3-phosphate(2-) + Water → laurate + Glycerol 3-phosphate + proton  (cytosol)
   Genes: WP_000487654.1 or BD93_RS19050

40. glycerol-3-phosphate acyltransferase (C14:0) (G3PAT140), EC 2.3.1.15
   Glycerol 3-phosphate + Myristoyl-ACP (n-C14:0ACP) → 1-tetradecanoyl-sn-glycerol 3-phosphate + acyl carrier protein  (cytosol)
   Genes: (WP_001272796.1 or BD93_RS01535) or (BD93_RS10220 and BD93_RS20630)

41. 1-tetradecanoyl-sn-glycerol 3-phosphate O-acyltransferase (n-C14:0) (AGPAT140), EC 2.3.1.51
   1-tetradecanoyl-sn-glycerol 3-phosphate + Myristoyl-ACP (n-C14:0ACP) → acyl carrier protein + 1,2-ditetradecanoyl-sn-glycerol 3-phosphate  (cytosol)
   Genes: BD93_RS11005 or WP_001162818.1 or WP_000965712.1

42. Lysophospholipase L1 (2-acylglycerophosphotidate, n-C14:0) (LPLIPAL1A140), EC 3.1.1.5
   1-tetradecanoyl-sn-glycerol 3-phosphate + Water → Glycerol 3-phosphate + proton + tetradecanoate (n-C14:0)  (cytosol)
   Genes: WP_000487654.1 or BD93_RS19050

43. glycerol-3-phosphate acyltransferase (C14:1) (G3PAT141), EC 2.3.1.15
   Glycerol 3-phosphate + cis-tetradec-7-enoyl-[acyl-carrier protein] (n-C14:1) → 1-tetradec-7-enoyl-sn-glycerol 3-phosphate + acyl carrier protein  (cytosol)
   Genes: (BD93_RS01535 or WP_001272796.1) or (BD93_RS20630 and BD93_RS10220)

44. 1-tetradec-7-enoyl-sn-glycerol 3-phosphate O-acyltransferase (n-C14:1) (AGPAT141), EC 2.3.1.51
   1-tetradec-7-enoyl-sn-glycerol 3-phosphate + cis-tetradec-7-enoyl-[acyl-carrier protein] (n-C14:1) → acyl carrier protein + 1,2-ditetradec-7-enoyl-sn-glycerol 3-phosphate  (cytosol)
   Genes: BD93_RS11005 or WP_001162818.1 or WP_000965712.1

45. CDP-diacylglycerol synthetase (n-C14:1) (DASYN141), EC 2.7.7.41
   CTP + proton + 1,2-ditetradec-7-enoyl-sn-glycerol 3-phosphate → CDP-1,2-ditetradec-7-enoylglycerol + Diphosphate  (cytosol)
   Genes: BD93_RS14230 or BD93_RS06415 or WP_000922446.1

46. CDP-Diacylglycerol pyrophostatase (n-C14:1) (CDAPPA141), EC 3.6.1.26
   CDP-1,2-ditetradec-7-enoylglycerol + Water → CMP + 2 proton + 1,2-ditetradec-7-enoyl-sn-glycerol 3-phosphate  (cytosol)
   Genes: BD93_RS10460 or WP_000708998.1

47. Phosphatidylglycerol synthase (n-C14:1) (PGSA141), EC 2.7.8.5
   CDP-1,2-ditetradec-7-enoylglycerol + Glycerol 3-phosphate → CMP + proton + Phosphatidylglycerophosphate (ditetradec-7-enoyl, n-C14:1)  (cytosol)
   Genes: BD93_RS15180 or BD93_RS06410 or WP_001160189.1

48. phosphatidylglycerol phosphate phosphatase (n-C14:1) (PGPP141), EC 3.1.3.27
   Water + Phosphatidylglycerophosphate (ditetradec-7-enoyl, n-C14:1) → Phosphatidylglycerol (ditetradec-7-enoyl, n-C14:1) + hydrogenphosphate  (cytosol)
   Genes: (WP_000154044.1 or BD93_RS24130) or (WP_001256538.1 or BD93_RS05915)

49. Phosphatidylserine syntase (n-C14:1) (PSSA141), EC 2.7.8.8
   CDP-1,2-ditetradec-7-enoylglycerol + L-serine → CMP + proton + phosphatidylserine (ditetradec-7-enoyl, n-C14:1)  (cytosol)
   Genes: BD93_RS02920

50. Phosphatidylserine decarboxylase (n-C14:1) (PSD141), EC 4.1.1.65
   proton + phosphatidylserine (ditetradec-7-enoyl, n-C14:1) → Carbon dioxide + phosphatidylethanolamine (ditetradec-7-enoyl, n-C14:1)  (cytosol)
   Genes: BD93_RS19550

51. Lysophospholipase L1 (2-acylglycerophosphotidate, n-C14:1) (LPLIPAL1A141), EC 3.1.1.5
   1-tetradec-7-enoyl-sn-glycerol 3-phosphate + Water → Glycerol 3-phosphate + proton + tetradecenoate (n-C14:1)  (cytosol)
   Genes: WP_000487654.1 or BD93_RS19050

52. glycerol-3-phosphate acyltransferase (C16:0) (G3PAT160), EC 2.3.1.15
   Glycerol 3-phosphate + Palmitoyl-ACP (n-C16:0ACP) → 1-hexadecanoyl-sn-glycerol 3-phosphate + acyl carrier protein  (cytosol)
   Genes: (BD93_RS01535 or WP_001272796.1) or (BD93_RS20630 and BD93_RS10220)

53. palmitoyl-1-acylglycerol-3-phosphate O-acyltransferase (ACOAAGPAT160), EC 2.3.1.51
   1-hexadecanoyl-sn-glycerol 3-phosphate + Palmitoyl-CoA (n-C16:0CoA) → Coenzyme A + 1,2-dihexadecanoyl-sn-glycerol 3-phosphate  (cytosol)
   Genes: WP_000965712.1 or WP_001162818.1 or BD93_RS11005

54. CDP-diacylglycerol synthetase (n-C16:0) (DASYN160), EC 2.7.7.41
   CTP + proton + 1,2-dihexadecanoyl-sn-glycerol 3-phosphate → CDP-1,2-dihexadecanoylglycerol + Diphosphate  (cytosol)
   Genes: WP_000922446.1 or BD93_RS14230 or BD93_RS06415

55. CDP-Diacylglycerol pyrophostatase (n-C16:0) (CDAPPA160), EC 3.6.1.26
   CDP-1,2-dihexadecanoylglycerol + Water → CMP + 2 proton + 1,2-dihexadecanoyl-sn-glycerol 3-phosphate  (cytosol)
   Genes: WP_000708998.1 or BD93_RS10460

56. Phosphatidylglycerol synthase (n-C16:0) (PGSA160), EC 2.7.8.5
   CDP-1,2-dihexadecanoylglycerol + Glycerol 3-phosphate → CMP + proton + Phosphatidylglycerophosphate (dihexadecanoyl, n-C16:0)  (cytosol)
   Genes: BD93_RS06410 or BD93_RS15180 or WP_001160189.1

57. phosphatidylglycerol phosphate phosphatase (n-C16:0) (PGPP160), EC 3.1.3.27
   Water + Phosphatidylglycerophosphate (dihexadecanoyl, n-C16:0) → Phosphatidylglycerol (dihexadecanoyl, n-C16:0) + hydrogenphosphate  (cytosol)
   Genes: (BD93_RS24130 or WP_000154044.1) or (WP_001256538.1 or BD93_RS05915)

58. Phosphatidylserine syntase (n-C16:0) (PSSA160), EC 2.7.8.8
   CDP-1,2-dihexadecanoylglycerol + L-serine → CMP + proton + phosphatidylserine (dihexadecanoyl, n-C16:0)  (cytosol)
   Genes: BD93_RS02920

59. Phosphatidylserine decarboxylase (n-C16:0) (PSD160), EC 4.1.1.65
   proton + phosphatidylserine (dihexadecanoyl, n-C16:0) → Carbon dioxide + phosphatidylethanolamine (dihexadecanoyl, n-C16:0)  (cytosol)
   Genes: BD93_RS19550

60. 1-hexadecanoyl-sn-glycerol 3-phosphate O-acyltransferase (n-C16:0) (AGPAT160), EC 2.3.1.51
   1-hexadecanoyl-sn-glycerol 3-phosphate + Palmitoyl-ACP (n-C16:0ACP) → acyl carrier protein + 1,2-dihexadecanoyl-sn-glycerol 3-phosphate  (cytosol)
   Genes: BD93_RS11005 or WP_001162818.1 or WP_000965712.1

61. Lysophospholipase L1 (2-acylglycerophosphotidate, n-C16:0) (LPLIPAL1A160), EC 3.1.1.5
   1-hexadecanoyl-sn-glycerol 3-phosphate + Water → Glycerol 3-phosphate + proton + Hexadecanoate (n-C16:0)  (cytosol)
   Genes: WP_000487654.1 or BD93_RS19050

62. glycerol-3-phosphate acyltransferase (C16:1) (G3PAT161), EC 2.3.1.15
   Glycerol 3-phosphate + cis-hexadec-9-enoyl-[acyl-carrier protein] (n-C16:1) → 1-hexadec-9-enoyl-sn-glycerol 3-phosphate + acyl carrier protein  (cytosol)
   Genes: (WP_001272796.1 or BD93_RS01535) or (BD93_RS20630 and BD93_RS10220)

63. 1-hexadec-7-enoyl-sn-glycerol 3-phosphate O-acyltransferase (n-C16:1) (AGPAT161), EC 2.3.1.51
   1-hexadec-9-enoyl-sn-glycerol 3-phosphate + cis-hexadec-9-enoyl-[acyl-carrier protein] (n-C16:1) → acyl carrier protein + 1,2-dihexadec-9-enoyl-sn-glycerol 3-phosphate  (cytosol)
   Genes: WP_001162818.1 or WP_000965712.1 or BD93_RS11005

64. CDP-diacylglycerol synthetase (n-C16:1) (DASYN161), EC 2.7.7.41
   CTP + proton + 1,2-dihexadec-9-enoyl-sn-glycerol 3-phosphate → CDP-1,2-dihexadec-9-enoylglycerol + Diphosphate  (cytosol)
   Genes: WP_000922446.1 or BD93_RS14230 or BD93_RS06415

65. CDP-Diacylglycerol pyrophostatase (n-C16:1) (CDAPPA161), EC 3.6.1.26
   CDP-1,2-dihexadec-9-enoylglycerol + Water → CMP + 2 proton + 1,2-dihexadec-9-enoyl-sn-glycerol 3-phosphate  (cytosol)
   Genes: WP_000708998.1 or BD93_RS10460

66. Phosphatidylglycerol synthase (n-C16:1) (PGSA161), EC 2.7.8.5
   CDP-1,2-dihexadec-9-enoylglycerol + Glycerol 3-phosphate → CMP + proton + Phosphatidylglycerophosphate (dihexadec-9-enoyl, n-C16:1)  (cytosol)
   Genes: BD93_RS06410 or BD93_RS15180 or WP_001160189.1

67. phosphatidylglycerol phosphate phosphatase (n-C16:1) (PGPP161), EC 3.1.3.27
   Water + Phosphatidylglycerophosphate (dihexadec-9-enoyl, n-C16:1) → Phosphatidylglycerol (dihexadec-9-enoyl, n-C16:1) + hydrogenphosphate  (cytosol)
   Genes: (WP_000154044.1 or BD93_RS24130) or (WP_001256538.1 or BD93_RS05915)

68. Phosphatidylserine syntase (n-C16:1) (PSSA161), EC 2.7.8.8
   CDP-1,2-dihexadec-9-enoylglycerol + L-serine → CMP + proton + phosphatidylserine (dihexadec-9-enoyl, n-C16:1)  (cytosol)
   Genes: BD93_RS02920

69. Phosphatidylserine decarboxylase (n-C16:1) (PSD161), EC 4.1.1.65
   proton + phosphatidylserine (dihexadec-9-enoyl, n-C16:1) → Carbon dioxide + phosphatidylethanolamine (dihexadec-9enoyl, n-C16:1)  (cytosol)
   Genes: BD93_RS19550

70. Lysophospholipase L1 (2-acylglycerophosphotidate, n-C16:1) (LPLIPAL1A161), EC 3.1.1.5
   1-hexadec-9-enoyl-sn-glycerol 3-phosphate + Water → Glycerol 3-phosphate + proton + Hexadecenoate (n-C16:1)  (cytosol)
   Genes: WP_000487654.1 or BD93_RS19050

71. glycerol-3-phosphate acyltransferase (C18:0) (G3PAT180), EC 2.3.1.15
   Glycerol 3-phosphate + Octadecanoyl-ACP (n-C18:0ACP) → 1-octadecanoyl-sn-glycerol 3-phosphate + acyl carrier protein  (cytosol)
   Genes: (BD93_RS01535 or WP_001272796.1) or (BD93_RS20630 and BD93_RS10220)

72. stearoyl-1-acylglycerol-3-phosphate O-acyltransferase (ACOAAGPAT180), EC 2.3.1.51
   1-octadecanoyl-sn-glycerol 3-phosphate + Stearoyl-CoA (n-C18:0CoA) → Coenzyme A + 1,2-dioctadecanoyl-sn-glycerol 3-phosphate  (cytosol)
   Genes: BD93_RS11005 or WP_001162818.1 or WP_000965712.1

73. CDP-diacylglycerol synthetase (n-C18:0) (DASYN180), EC 2.7.7.41
   CTP + proton + 1,2-dioctadecanoyl-sn-glycerol 3-phosphate → CDP-1,2-dioctadecanoylglycerol + Diphosphate  (cytosol)
   Genes: BD93_RS06415 or BD93_RS14230 or WP_000922446.1

74. CDP-Diacylglycerol pyrophostatase (n-C18:0) (CDAPPA180), EC 3.6.1.26
   CDP-1,2-dioctadecanoylglycerol + Water → CMP + 2 proton + 1,2-dioctadecanoyl-sn-glycerol 3-phosphate  (cytosol)
   Genes: BD93_RS10460 or WP_000708998.1

75. Phosphatidylglycerol synthase (n-C18:0) (PGSA180), EC 2.7.8.5
   CDP-1,2-dioctadecanoylglycerol + Glycerol 3-phosphate → CMP + proton + Phosphatidylglycerophosphate (dioctadecanoyl, n-C18:0)  (cytosol)
   Genes: BD93_RS15180 or BD93_RS06410 or WP_001160189.1

76. phosphatidylglycerol phosphate phosphatase (n-C18:0) (PGPP180), EC 3.1.3.27
   Water + Phosphatidylglycerophosphate (dioctadecanoyl, n-C18:0) → Phosphatidylglycerol (dioctadecanoyl, n-C18:0) + hydrogenphosphate  (cytosol)
   Genes: (WP_000154044.1 or BD93_RS24130) or (WP_001256538.1 or BD93_RS05915)

77. Phosphatidylserine syntase (n-C18:0) (PSSA180), EC 2.7.8.8
   CDP-1,2-dioctadecanoylglycerol + L-serine → CMP + proton + phosphatidylserine (dioctadecanoyl, n-C18:0)  (cytosol)
   Genes: BD93_RS02920

78. Phosphatidylserine decarboxylase (n-C18:0) (PSD180), EC 4.1.1.65
   proton + phosphatidylserine (dioctadecanoyl, n-C18:0) → Carbon dioxide + phosphatidylethanolamine (dioctadecanoyl, n-C18:0)  (cytosol)
   Genes: BD93_RS19550

79. 1-octadecanoyl-sn-glycerol 3-phosphate O-acyltransferase (n-C18:0) (AGPAT180), EC 2.3.1.51
   1-octadecanoyl-sn-glycerol 3-phosphate + Octadecanoyl-ACP (n-C18:0ACP) → acyl carrier protein + 1,2-dioctadecanoyl-sn-glycerol 3-phosphate  (cytosol)
   Genes: WP_000965712.1 or WP_001162818.1 or BD93_RS11005

80. Lysophospholipase L1 (2-acylglycerophosphotidate, n-C18:0) (LPLIPAL1A180), EC 3.1.1.5
   1-octadecanoyl-sn-glycerol 3-phosphate + Water → Glycerol 3-phosphate + proton + octadecanoate (n-C18:0)  (cytosol)
   Genes: BD93_RS19050 or WP_000487654.1

81. glycerol-3-phosphate acyltransferase (C18:1) (G3PAT181), EC 2.3.1.15
   Glycerol 3-phosphate + cis-octadec-11-enoyl-[acyl-carrier protein] (n-C18:1) → 1-octadec-11-enoyl-sn-glycerol 3-phosphate + acyl carrier protein  (cytosol)
   Genes: (BD93_RS01535 or WP_001272796.1) or (BD93_RS20630 and BD93_RS10220)

82. 1-octadec-7-enoyl-sn-glycerol 3-phosphate O-acyltransferase (n-C18:1) (AGPAT181), EC 2.3.1.51
   1-octadec-11-enoyl-sn-glycerol 3-phosphate + cis-octadec-11-enoyl-[acyl-carrier protein] (n-C18:1) → acyl carrier protein + 1,2-dioctadec-11-enoyl-sn-glycerol 3-phosphate  (cytosol)
   Genes: WP_000965712.1 or WP_001162818.1 or BD93_RS11005

83. CDP-diacylglycerol synthetase (n-C18:1) (DASYN181), EC 2.7.7.41
   CTP + proton + 1,2-dioctadec-11-enoyl-sn-glycerol 3-phosphate → CDP-1,2-dioctadec-11-enoylglycerol + Diphosphate  (cytosol)
   Genes: BD93_RS14230 or BD93_RS06415 or WP_000922446.1

84. CDP-Diacylglycerol pyrophostatase (n-C18:1) (CDAPPA181), EC 3.6.1.26
   CDP-1,2-dioctadec-11-enoylglycerol + Water → CMP + 2 proton + 1,2-dioctadec-11-enoyl-sn-glycerol 3-phosphate  (cytosol)
   Genes: BD93_RS10460 or WP_000708998.1

85. Phosphatidylglycerol synthase (n-C18:1) (PGSA181), EC 2.7.8.5
   CDP-1,2-dioctadec-11-enoylglycerol + Glycerol 3-phosphate → CMP + proton + Phosphatidylglycerophosphate (dioctadec-11-enoyl, n-C18:1)  (cytosol)
   Genes: BD93_RS06410 or BD93_RS15180 or WP_001160189.1

86. phosphatidylglycerol phosphate phosphatase (n-C18:1) (PGPP181), EC 3.1.3.27
   Water + Phosphatidylglycerophosphate (dioctadec-11-enoyl, n-C18:1) → Phosphatidylglycerol (dioctadec-11-enoyl, n-C18:1) + hydrogenphosphate  (cytosol)
   Genes: (BD93_RS24130 or WP_000154044.1) or (WP_001256538.1 or BD93_RS05915)

87. Phosphatidylserine syntase (n-C18:1) (PSSA181), EC 2.7.8.8
   CDP-1,2-dioctadec-11-enoylglycerol + L-serine → CMP + proton + phosphatidylserine (dioctadec-11-enoyl, n-C18:1)  (cytosol)
   Genes: BD93_RS02920

88. Phosphatidylserine decarboxylase (n-C18:1) (PSD181), EC 4.1.1.65
   proton + phosphatidylserine (dioctadec-11-enoyl, n-C18:1) → Carbon dioxide + phosphatidylethanolamine (dioctadec-11-enoyl, n-C18:1)  (cytosol)
   Genes: BD93_RS19550

89. Lysophospholipase L1 (2-acylglycerophosphotidate, n-C18:1) (LPLIPAL1A181), EC 3.1.1.5
   1-octadec-11-enoyl-sn-glycerol 3-phosphate + Water → Glycerol 3-phosphate + proton + octadecenoate (n-C18:1)  (cytosol)
   Genes: BD93_RS19050 or WP_000487654.1

90. anteisopentadecanoyl-glycerol-3-phosphate O-acyltransferase (G3PATAI15), EC 2.3.1.15
   fa4coa,Anteiso-C15:0 CoA Anteisopentadecanoyl-CoA + Glycerol 3-phosphate + proton → 1-anteisopentadecanoyl-sn-glycerol 3-phosphate (12-methyl-tetradecanoyl, anteiso-C15) + Coenzyme A  (cytosol)
   Genes: (BD93_RS01535 or WP_001272796.1) or (BD93_RS10220 and BD93_RS20630)

91. anteisopentadecanoyl-1-acylglycerol-3-phosphate O-acyltransferase (ACOAAGPATAI15), EC 2.3.1.51
   1-anteisopentadecanoyl-sn-glycerol 3-phosphate (12-methyl-tetradecanoyl, anteiso-C15) + fa4coa,Anteiso-C15:0 CoA Anteisopentadecanoyl-CoA → Coenzyme A + proton + 1,2-dianteisopentadecanoyl-sn-glycerol 3-phosphate (12-methyl-tetradecanoyl, anteiso-C15)  (cytosol)
   Genes: BD93_RS11005 or WP_000965712.1 or WP_001162818.1

92. anteisopentadecanoyl-phosphatidate cytidylyltransferase (DASYNAI15), EC 2.7.7.41
   CTP + proton + 1,2-dianteisopentadecanoyl-sn-glycerol 3-phosphate (12-methyl-tetradecanoyl, anteiso-C15) → CDP-1,2-dianteisopentadecanoylglycerol (12-methyl-tetradecanoyl, anteiso-C15) + Diphosphate  (cytosol)
   Genes: BD93_RS14230 or BD93_RS06415 or WP_000922446.1

93. anteisopentadecanoyl-CDPdiacylglycerolsn-glycerol-3-phosphate 3-phosphatidyltransferase (PGSAAI15), EC 2.7.8.5
   CDP-1,2-dianteisopentadecanoylglycerol (12-methyl-tetradecanoyl, anteiso-C15) + Glycerol 3-phosphate → CMP + proton + Phosphatidylglycerophosphate (12-methyl-tetradecanoyl, anteiso-C15)  (cytosol)
   Genes: WP_001160189.1 or BD93_RS06410 or BD93_RS15180

94. anteisopentadecanoyl-Phosphatidylglycerophosphate phosphohydrolase (PGPPAI15), EC 3.1.3.27
   Water + Phosphatidylglycerophosphate (12-methyl-tetradecanoyl, anteiso-C15) → Phosphatidylglycerol (12-methyl-tetradecanoyl, anteiso-C15) + hydrogenphosphate  (cytosol)
   Genes: (WP_000154044.1 or BD93_RS24130) or (BD93_RS05915 or WP_001256538.1)

95. anteisopentadecanoyl-CDPdiacylglycerol-serine O-phosphatidyltransferase (PSSAAI15), EC 2.7.8.8
   CDP-1,2-dianteisopentadecanoylglycerol (12-methyl-tetradecanoyl, anteiso-C15) + L-serine → CMP + proton + Phosphatidylserine (12-methyl-tetradecanoyl, anteiso-C15)  (cytosol)
   Genes: BD93_RS02920

96. anteisopentadecanoyl-phosphatidylserine decarboxylase (PSDAI15), EC 4.1.1.65
   proton + Phosphatidylserine (12-methyl-tetradecanoyl, anteiso-C15) → Carbon dioxide + Phosphatidylethanolamine (12-methyl-tetradecanoyl, anteiso-C15)  (cytosol)
   Genes: BD93_RS19550

97. anteisoheptadecanoyl-glycerol-3-phosphate O-acyltransferase (G3PATAI17), EC 2.3.1.15
   fa12coa,Anteiso-C17:0 CoA Anteisoheptadecanoyl-CoA + Glycerol 3-phosphate → 1-anteisoheptadecanoyl-sn-glycerol 3-phosphate (14-methyl-hexadecanoyl, anteiso-C17) + Coenzyme A  (cytosol)
   Genes: (BD93_RS01535 or WP_001272796.1) or (BD93_RS20630 and BD93_RS10220)

98. anteisoheptadecanoyl-1-acylglycerol-3-phosphate O-acyltransferase (ACOAAGPATAI17), EC 2.3.1.51
   1-anteisoheptadecanoyl-sn-glycerol 3-phosphate (14-methyl-hexadecanoyl, anteiso-C17) + fa12coa,Anteiso-C17:0 CoA Anteisoheptadecanoyl-CoA → Coenzyme A + 1,2-dianteisoheptadecanoyl-sn-glycerol 3-phosphate (14-methyl-hexadecanoyl, anteiso-C17)  (cytosol)
   Genes: BD93_RS11005 or WP_001162818.1 or WP_000965712.1

99. anteisoheptadecanoyl-phosphatidate cytidylyltransferase (DASYNAI17), EC 2.7.7.41
   CTP + proton + 1,2-dianteisoheptadecanoyl-sn-glycerol 3-phosphate (14-methyl-hexadecanoyl, anteiso-C17) → CDP-1,2-dianteisoheptadecanoylglycerol (14-methyl-hexadecanoyl, anteiso-C17) + Diphosphate  (cytosol)
   Genes: WP_000922446.1 or BD93_RS06415 or BD93_RS14230

100. anteisoheptadecanoyl-CDPdiacylglycerolsn-glycerol-3-phosphate 3-phosphatidyltransferase (PGSAAI17), EC 2.7.8.5
   CDP-1,2-dianteisoheptadecanoylglycerol (14-methyl-hexadecanoyl, anteiso-C17) + Glycerol 3-phosphate → CMP + proton + Phosphatidylglycerophosphate (14-methyl-hexadecanoyl, anteiso-C17)  (cytosol)
   Genes: WP_001160189.1 or BD93_RS15180 or BD93_RS06410

101. anteisoheptadecanoyl-Phosphatidylglycerophosphate phosphohydrolase (PGPPAI17), EC 3.1.3.27
   Water + Phosphatidylglycerophosphate (14-methyl-hexadecanoyl, anteiso-C17) → Phosphatidylglycerol (14-methyl-hexadecanoyl, anteiso-C17) + hydrogenphosphate  (cytosol)
   Genes: (BD93_RS24130 or WP_000154044.1) or (BD93_RS05915 or WP_001256538.1)

102. anteisoheptadecanoyl-CDPdiacylglycerol-serine O-phosphatidyltransferase (PSSAAI17), EC 2.7.8.8
   CDP-1,2-dianteisoheptadecanoylglycerol (14-methyl-hexadecanoyl, anteiso-C17) + L-serine → CMP + proton + Phosphatidylserine (14-methyl-hexadecanoyl, anteiso-C17)  (cytosol)
   Genes: BD93_RS02920

103. anteisoheptadecanoyl-phosphatidylserine decarboxylase (PSDAI17), EC 4.1.1.65
   proton + Phosphatidylserine (14-methyl-hexadecanoyl, anteiso-C17) → Carbon dioxide + Phosphatidylethanolamine (14-methyl-hexadecanoyl, anteiso-C17)  (cytosol)
   Genes: BD93_RS19550

104. isotetradecanoyl-glycerol-3-phosphate O-acyltransferase (G3PATI14), EC 2.3.1.15
   Glycerol 3-phosphate + proton + fa1coa,Iso-C14:0 CoA Isotetradecanoyl-CoA → 1-isotetradecanoyl-sn-glycerol 3-phosphate (12-methyl-tridecanoyl, iso-C14) + Coenzyme A  (cytosol)
   Genes: (WP_001272796.1 or BD93_RS01535) or (BD93_RS20630 and BD93_RS10220)